PlantCoreMetabolism v1.3.0 (cropsinsilico/ODE_FBA_Photosynthesis2021): Phosphatidylglycerolbiosynthesis
Organism: an organism or community that the file does not name
6 reactions and 10 genes.

- 0.34 H+ + L-PHOSPHATIDATE + 0.79 CTP + 0.21 CTP => 0.55 PPi + 0.45 bPPI + CDPDIACYLGLYCEROL in the plastid. CDPDIGLYSYN-RXN:phosphatidate cytidylyltransferase (EC 2.7.7.41), encoded by Glyma.02G295000 or Glyma.05G134300 or Glyma.10G183200 or Glyma.14G018600 or Glyma.08G089000 or Glyma.11G161400 or Glyma.18G055100.
- GLYCEROL-3P + CDPDIACYLGLYCEROL => 0.97 H+ + CMP + 0.97 L-1-PHOSPHATIDYL-GLYCEROL-P + 0.03 L-1-PHOSPHATIDYL-GLYCEROL-P in the plastid. PHOSPHAGLYPSYN-RXN:Phosphatidylglycerol phosphate synthase (EC 2.7.8.5), encoded by Glyma.10G294500.
- 0.97 L-1-PHOSPHATIDYL-GLYCEROL-P + 0.03 L-1-PHOSPHATIDYL-GLYCEROL-P + H2O => 0.03 H+ + L-1-PHOSPHATIDYL-GLYCEROL + Pi in the plastid. PGPPHOSPHA-RXN:Phosphatidylglycerophosphate phosphatase (EC 3.1.3.27), encoded by Glyma.20G056400.
- 0.79 CTP + L-PHOSPHATIDATE + 0.21 CTP + 0.34 H+ => CDPDIACYLGLYCEROL + 0.45 PPI + 0.55 PPi in the mitochondrion. CDPDIGLYSYN-RXN:phosphatidate cytidylyltransferase (EC 2.7.7.41), encoded by Glyma.05G134300.
- CDPDIACYLGLYCEROL + GLYCEROL-3P => 0.03 L-1-PHOSPHATIDYL-GLYCEROL-P + 0.97 H+ + 0.97 L-1-PHOSPHATIDYL-GLYCEROL-P + CMP in the mitochondrion. PHOSPHAGLYPSYN-RXN:Phosphatidylglycerol phosphate synthase (EC 2.7.8.5), encoded by Glyma.10G294500 or Glyma.18G302100.
- 0.03 L-1-PHOSPHATIDYL-GLYCEROL-P + 0.97 L-1-PHOSPHATIDYL-GLYCEROL-P + H2O => L-1-PHOSPHATIDYL-GLYCEROL + 0.03 H+ + Pi in the mitochondrion. PGPPHOSPHA-RXN:Phosphatidylglycerophosphate phosphatase (EC 3.1.3.27), no gene assigned.

Genes: Glyma.02G295000, Glyma.05G134300, Glyma.10G183200, Glyma.14G018600, Glyma.08G089000, Glyma.11G161400, Glyma.18G055100, Glyma.10G294500, Glyma.18G302100, Glyma.20G056400